Organism: Bos taurus
Category: Metabolic

## Description
A triglyceride (TG, triacylglycerol, TAG, or triacylglyceride) is an ester derived from glycerol and three fatty acids. Triglycerides are the main constituents of body fat in humans and other animals, as well as vegetable fat. They are also present in the blood to enable the bidirectional transference of adipose fat and blood glucose from the liver, and are a major component of human skin oils (Wikipedia). De novo biosynthesis of triglycerides is also known as the phosphatidic acid pathway, and it is mainly associated with the liver and adipose tissue. All membrane-localized enzymes are coloured dark green in the image. First, dihydroxyacetone phosphate (or glycerone phosphate) from glycolysis is used by the cytosolic enzyme glycerol-3-phosphate dehydrogenase [NAD(+)] to synthesize sn-glycerol 3-phosphate. Second, the mitochondrial outer membrane enzyme glycerol-3-phosphate acyltransferase esterifies an acyl-group to the sn-1 position of sn-glycerol 3-phosphate to form 1-acyl-sn-glycerol 3-phosphate (lysophosphatidic acid or LPA). The next three steps are localized to the endoplasmic reticulum membrane. The enzyme 1-acyl-sn-glycerol-3-phosphate acyltransferase converts LPA into phosphatidic acid (1,2-diacyl-sn-glycerol 3-phosphate) by esterifying an acyl-group to the sn-2 position of the glycerol backbone. Next, magnesium-dependent phosphatidate phosphatase catalyzes the conversion of phosphatidic acid into diacylglycerol. Last, the enzyme diacylglycerol O-acyltransferase synthesizes triacylglycerol from diacylglycerol and a fatty acyl-CoA.

## Steps
1. NADH + Dihydroxyacetone phosphate + Hydrogen Ion => NAD + Glycerol 3-phosphate; catalysed by Glycerol-3-phosphate dehydrogenase [NAD(+)], cytoplasmic (GPD1)
2. Eicosanoyl-CoA + Glycerol 3-phosphate => Coenzyme A + LPA(20:0/0:0); catalysed by Dihydroxyacetone phosphate acyltransferase (GNPAT)
3. Transport: LPA(20:0/0:0) [Mitochondrial Outer Membrane] => LPA(20:0/0:0) [Endoplasmic Reticulum Membrane]
4. LPA(20:0/0:0) + Eicosatetraenoyl-CoA => Coenzyme A + PA(20:0/20:4(8Z,11Z,14Z,17Z)); catalysed by 1-acyl-sn-glycerol-3-phosphate acyltransferase alpha (AGPAT1)
5. PA(20:0/20:4(8Z,11Z,14Z,17Z)) + Water => DG(20:0/20:4(8Z,11Z,14Z,17Z)/0:0) + Phosphate; catalysed by Lipin 1 (LPIN1)
6. DG(20:0/20:4(8Z,11Z,14Z,17Z)/0:0) + Docosadienoyl-CoA => Coenzyme A + TG(20:0/20:4(8Z,11Z,14Z,17Z)/22:2(13Z,16Z)); catalysed by Diacylglycerol O-acyltransferase 1 (DGAT1)

## Linked pathways
Glycolysis via Dihydroxyacetone phosphate

## Proteins
Glycerol-3-phosphate dehydrogenase [NAD(+)], cytoplasmic (GPD1, Q5EA88); Dihydroxyacetone phosphate acyltransferase (GNPAT, A4IF87); Lipin 1 (LPIN1, E1BPE8); Diacylglycerol O-acyltransferase 1 (DGAT1, Q8MK44); 1-acyl-sn-glycerol-3-phosphate acyltransferase alpha (AGPAT1, Q95JH2)

## Metabolites
Coenzyme A; DG(20:0/20:4(8Z,11Z,14Z,17Z)/0:0); Dihydroxyacetone phosphate; Docosadienoyl-CoA; Eicosanoyl-CoA; Eicosatetraenoyl-CoA; Glycerol 3-phosphate; Hydrogen Ion; LPA(20:0/0:0); NAD; NADH; PA(20:0/20:4(8Z,11Z,14Z,17Z)); Phosphate; TG(20:0/20:4(8Z,11Z,14Z,17Z)/22:2(13Z,16Z)); Water

Pathway: De Novo Triacylglycerol Biosynthesis TG(20:0/20:4(8Z,11Z,14Z,17Z)/22:2(13Z,16Z)) (SMP0076273, PW077289)